Lysine metabolism in Streptococcus agalactiae CCUG 49087
Subsystem of AGORA2 Streptococcus agalactiae CCUG 49087, a genome-scale metabolic model of Streptococcus agalactiae CCUG 49087, version 2.01. It holds 5 reactions and 4 genes.

reaction | equation | compartment | EC | gene rule | PMID
ACCOALYS2: Lysine biosynthesis AAA pathway 2/AcetylCoA to Lysine | N2-Acetyl-L-aminoadipyl-delta-phosphate + NADPH → N2-Acetyl-L-aminoadipate semialdehyde + NADP+ + phosphate | cytosol | - | SAG0079_RS111845 or WP_000542446.1 | -
CELYSOR: N2-(D-1-carboxylethyl)-L-lysine:NADP+ oxidoreductase (L-lysine-forming) | H2O + Lysopine + NADP+ ⇌ H+ + L-lysine + NADPH + Pyruvate | cytosol | - | WP_001869147.1 or SAG0079_RS118595 | -
DHDPS: dihydrodipicolinate synthase | L-Aspartate 4-semialdehyde + Pyruvate → 2,3-Dihydrodipicolinate + 2 H2O + H+ | cytosol | 4.3.3.7 | - | -
DHDPRy: dihydrodipicolinate reductase (NADPH) | 2,3-Dihydrodipicolinate + H+ + NADPH → NADP+ + 2,3,4,5-Tetrahydrodipicolinate | cytosol | 1.3.1.26 | - | -
L2A6OD2s: 2,3,4,5-Tetrahydrodipicolinate conversion to L-2-Amino-6-oxopimelate (spontaneous) | H2O + H+ + 2,3,4,5-Tetrahydrodipicolinate → L-2-Amino-6-oxopimelate | cytosol | - | - | -

Genes: SAG0079_RS111845, WP_000542446.1, WP_001869147.1, SAG0079_RS118595